Sulfur metabolism in Streptococcus mutans B04Sm5
Subsystem of 1225197.5 (emmamglass/Bacterial_Pathogens_GENRE_Database), a genome-scale metabolic model of Streptococcus mutans B04Sm5. It holds 3 reactions and 5 genes.
The model file names no subsystems; reactions are grouped by the subsystem or pathway that their identifiers have in BiGG, VMH, KEGG or MetaCyc, so a group may be only a fragment of its pathway.
The model names genes by KEGG entries, such as frc:KX01_414. These are probably homologs, not this organism's own genes.

reaction | equation | compartment | EC | gene rule | PMID
rxn01416_c: thiosulfate:cyanide sulfurtranserase | HCN + H2S2O3 <=> Thiocyanate + H+ + Sulfite | cytosol | 2.8.1.1 | frc:KX01_414 | -
rxn07204_c: alkanesulfonate, reduced-FMN:oxygen oxidoreductase | Alkanesulfonate + O2 + FMNH2 <=> H2O + FMN + Sulfite + RCHO | cytosol | 1.14.14.5 | pam:PANA_1376 | -
rxn33222_c: 3'-Phospho-5'-Adenylyl Sulfate 3'-Phosphohydrolase | 3-phosphoadenylylsulfate + H2O => APS + Phosphate | cytosol | 3.1.3.7 | ssg:Selsp_1150 or roc:HF520_08895 or smu:SMU_1297 | -

Genes: frc:KX01_414, ssg:Selsp_1150, roc:HF520_08895, smu:SMU_1297, pam:PANA_1376